. (ModelSEED/MicrobiomeNotebooks): Citrate cycle (TCA cycle)
Organism: Dorea formicigenerans ATCC 27755
8 reactions and 9 genes.
The model file names no subsystems; reactions are grouped by the subsystem or pathway that their identifiers have in BiGG, VMH, KEGG or MetaCyc, so a group may be only a fragment of its pathway.

- ATP + Pyruvate + H2CO3 ⇌ ADP + Phosphate + Oxaloacetate + H+ in the cytosol. Pyruvate:carbon-dioxide ligase (ADP-forming) (EC 6.4.1.1), encoded by PEIHBN_03360.
- H2O + Acetyl-CoA + Oxaloacetate → CoA + H+ + Citrate in the cytosol. acetyl-CoA:oxaloacetate C-acetyltransferase (thioester-hydrolysing) (EC 2.3.3.1, 2.3.3.16, 2.3.3.3), encoded by PEIHBN_00465 or PEIHBN_04870.
- Citrate ⇌ H2O + cis-Aconitate in the cytosol. citrate hydro-lyase (cis-aconitate-forming) (EC 4.2.1.3, 4.2.1.4), encoded by PEIHBN_14545.
- Isocitrate ⇌ H2O + cis-Aconitate in the cytosol. isocitrate hydro-lyase (cis-aconitate-forming) (EC 4.2.1.3), encoded by PEIHBN_14545.
- L-Malate ⇌ H2O + Fumarate in the cytosol. (S)-malate hydro-lyase (fumarate-forming) (EC 4.2.1.2), encoded by PEIHBN_00040 or PEIHBN_03915 or PEIHBN_00035 or PEIHBN_03910.
- NADP + Isocitrate ⇌ NADPH + H+ + Oxalosuccinate in the cytosol. Isocitrate:NADP+ oxidoreductase (decarboxylating) (EC 1.1.1.42), encoded by PEIHBN_07940.
- H+ + Oxalosuccinate → CO2 + 2-Oxoglutarate in the cytosol. oxalosuccinate carboxy-lyase (2-oxoglutarate-forming) (EC 1.1.1.42, 4.1.1.-), encoded by PEIHBN_07940.
- CoA + Succinate + ITP → Phosphate + Succinyl-CoA + IDP in the cytosol. Succinate:CoA ligase (IDP-forming) (EC 6.2.1.4), no gene assigned.

Genes: PEIHBN_07940, PEIHBN_03360, PEIHBN_00040, PEIHBN_03915, PEIHBN_00035, PEIHBN_03910, PEIHBN_14545, PEIHBN_00465, PEIHBN_04870